Xenobiotics metabolism in Escherichia coli APEC O78
Subsystem of AGORA2 Escherichia coli APEC O78, a genome-scale metabolic model of Escherichia coli APEC O78, version 2.01. It holds 35 reactions and 40 genes.

reaction | equation | compartment | EC | gene rule | PMID
2-Aryl-2-methylmalonate carboxy-lyase | 2-Aryl-2-methylmalonate + H+ <-> 2-Arylpropionate + CO2 | cytosol | - | APECO78_RS16260 or WP_001283499.1 | -
alcophosphamide:NAD+ oxidoreductase | Aldophosphamide + H+ + NADH <-> Alcophosphamide + NAD+ | cytosol | - | APECO78_RS05340 or APECO78_RS22625 or APECO78_RS10495 or WP_000855625.1 or WP_000737352.1 or APECO78_RS11570 or APECO78_RS02390 | -
2-carboxybenzaldehyde dehydrogenase | H2O + NAD+ + o-Formylbenzoic acid <-> 2 H+ + NADH + Phthalate | cytosol | - | WP_000799956.1 or WP_015364514.1 or APECO78_RS21800 | -
Cyclohexylamine:oxygen oxidoreductase (deaminating) | Cyclohexylamine + H2O + O2 -> Cyclohexanone + Hydrogen peroxide + Ammonium | cytosol | - | WP_001094499.1 or APECO78_RS17295 | -
(1-Hydroxycyclohexan-1-yl)acetyl-CoA cyclohexanone-lyase | (1-Hydroxycyclohexan-1-yl)acetyl-CoA <-> Acetyl-CoA + Cyclohexanone + H+ | cytosol | - | APECO78_RS05470 or WP_001013496.1 | -
cis-3-Chloro-2-propene-1-ol:NAD+ oxidoreductase | cis-3-Chloro-2-propene-1-ol + NAD+ <-> cis-3-Chloroallyl aldehyde + H+ + NADH | cytosol | - | WP_000737352.1 or WP_000855625.1 or APECO78_RS11570 or APECO78_RS02390 or APECO78_RS05340 or APECO78_RS22625 or APECO78_RS10495 | -
Cephalosporin-C acetylhdrolase | Cephalosporin C + H2O <-> Acetate + Deacetylcephalosporin C + H+ | cytosol | - | WP_001296987.1 | -
Malonyl-CoA:3,4-dichloroaniline N-malonyltransferase | 3,4-Dichloroaniline + Malonyl-CoA <-> N-(3,4-Dichlorophenyl)-malonamate + CoA | cytosol | - | APECO78_RS11495 or WP_000187896.1 | -
Dichloromethane chloride-lyase (chloride-hydrolysing) | Dichloromethane + H2O <-> 2 Hydrochloric Acid + formaldehyde | cytosol | - | WP_000281680.1 or APECO78_RS19865 or APECO78_RS23785 | -
formaldehyde:NAD+ oxidoreductase (mycothiol-formylating) | formaldehyde + Mycothiol + NAD+ <-> H+ + NADH + S-Formylmycothiol | cytosol | - | WP_000799956.1 or WP_015364514.1 or APECO78_RS21800 | -
5,6-dihydro-5-fluorouracil amidohydrolase | 5,6-Dihydro-5-fluorouracil + H2O <-> alpha-Fluoro-beta-ureidopropionic acid + H+ | cytosol | - | APECO78_RS01765 | -
5-deoxy-5-fluorocytidine aminohydrolase | 5-Deoxy-5-fluorocytidine + H2O + H+ <-> 5-Deoxy-5-fluorouridine + Ammonium | cytosol | - | APECO78_RS06330 | -
N-Formimino-L-aspartate iminohydrolase | H2O + N-Formimino-L-aspartate <-> N-Formyl-L-aspartate + Ammonium | cytosol | - | APECO78_RS06265 | -
ATP:5-fluorodeoxyuridine 5-phosphotransferase | 5-Fluorodeoxyuridine + ATP <-> 5-Fluorodeoxyuridine monophosphate + ADP | cytosol | - | WP_001173673.1 | -
ATP:5-fluorouridine 5-phosphotransferase | 5-Fluorouridine + ATP <-> 5-Fluorouridine monophosphate + ADP | cytosol | - | APECO78_RS18370 or WP_000808373.1 | -
5-fluorouridine monophosphate:diphosphate phospho-alpha-D-ribosyl-transferase | 5-Fluorouracil + H+ + 5-Phospho-alpha-D-ribose 1-diphosphate <-> 5-Fluorouridine monophosphate + Diphosphate | cytosol | - | APECO78_RS16010 or WP_000334220.1 | -
ATP:guanidinoethyyl-methyl-phosphate phosphotransferase | ATP + Guanidinoethyl methyl phosphate <-> ADP + H+ + N-Phosphoguanidinoethyl methyl phosphate | cytosol | - | WP_000529576.1 or APECO78_RS16905 | -
4-Hydroxybenzoylformate carboxy-lyase | 4-Hydroxybenzoylformate + H+ <-> 4-Hydroxybenzaldehyde (iJN746) + CO2 | cytosol | - | APECO78_RS13290 | -
Trichloroethanol:NAD+ Oxidoreductase | Chloral Hydrate + H+ + NADH -> Trichloroethanol + H2O + NAD+ | cytosol | 1.1.1.1 | APECO78_RS22625 or APECO78_RS05340 or APECO78_RS10495 or APECO78_RS02390 or APECO78_RS11570 or WP_000855625.1 or WP_000737352.1 | -
4-Hydroxymethylsalicylaldehyde: NAD+ Oxidoreductase | 2-Hydroxy-4-hydroxymethyl-benzaldehyde + H2O + NAD+ <-> 4-Hydroxymethylsalicylate + 2 H+ + NADH | cytosol | - | WP_015364514.1 or WP_000799956.1 or APECO78_RS21800 | -
1-Hydroxy-2-naphthaldehyde: NAD+ Oxidoreductase | 1-Hydroxy-2-naphthaldehyde + H2O + NAD+ <-> 1-Hydroxy-2-naphthoate + 2 H+ + NADH | cytosol | - | APECO78_RS21800 or WP_015364514.1 or WP_000799956.1 | -
2-hydroxy-6-oxocyclohexane-1-carbonyl-CoA hydrolase (decyclizing) | 6-Oxo-2-hydroxycyclohexane-1-carboxyl-CoA + H2O <-> 3-Hydroxypimelyl-CoA + H+ | cytosol | - | APECO78_RS15085 or WP_000425460.1 or APECO78_RS05485 | -
4-hydroxy-5-phenyltetrahydro-1,3-oxazin-2-one:NAD+ oxidoreductase | 4-Hydroxy-5-phenyltetrahydro-1,3-oxazin-2-one + NAD+ <-> 5-Phenyl-1,3-oxazinane-2,4-dione + H+ + NADH | cytosol | - | APECO78_RS11570 or APECO78_RS02390 or WP_000737352.1 or WP_000855625.1 or APECO78_RS22625 or APECO78_RS05340 or APECO78_RS10495 | -
3-Isopropylbut-3-enoyl-CoA thioesterase | 3-Isopropylbut-3-enoyl-CoA + H2O <-> 3-Isopropylbut-3-enoic acid + CoA + 2 H+ | cytosol | - | APECO78_RS15085 or WP_000425460.1 or APECO78_RS05485 | -
2-Ketocyclohexane-1-carboxyl-CoA Hydrolase | 2-Oxocyclohexane-1-carbonyl-CoA + H2O <-> 2 H+ + Pimeloyl-CoA | cytosol | - | APECO78_RS05485 or WP_000425460.1 or APECO78_RS15085 | -
ATP:5-methyldeoxycytidine-5-phosphate phosphotransferase | ATP + Deoxy-5-methylcytidylate <-> 5-Methyldeoxycytidine diphosphate + ADP | cytosol | - | WP_000224573.1 | -
3-Methylsalicylaldehyde: NAD+ Oxidoreductase | H2O + 2-Hydroxy-3-methylbenzaldehyde + NAD+ <-> 3-Methylsalicylate + 2 H+ + NADH | cytosol | - | APECO78_RS21800 or WP_015364514.1 or WP_000799956.1 | -
1-Naphthaldehyde: NAD+ Oxidoreductase | 1-Naphthaldehyde + H2O + NAD+ <-> alpha-Naphthoic acid + 2 H+ + NADH | cytosol | - | APECO78_RS21800 or WP_015364514.1 or WP_000799956.1 | -
2-Naphthaldehyde: NAD+ Oxidoreductase | 2-Naphthaldehyde + H2O + NAD+ <-> beta-Naphthoic acid + 2 H+ + NADH | cytosol | - | APECO78_RS21800 or WP_000799956.1 or WP_015364514.1 | -
Penicillin hydrolase | H2O + Penicillin <-> H+ + Penicilloic acid | cytosol | - | APECO78_RS01765 | -
Penicillin G Hydrolase | H2O + Penicillin G -> Benzylpenicilloic acid + H+ | cytosol | - | APECO78_RS01765 | -
2-phenyl-1,3-propanediol monocarbamate:NAD+ oxidoreductase | 2-Phenyl-1,3-propanediol monocarbamate + NAD+ <-> 3-Carbamoyl-2-phenylpropionaldehyde + H+ + NADH | cytosol | - | APECO78_RS10495 or APECO78_RS22625 or APECO78_RS05340 or APECO78_RS02390 or APECO78_RS11570 or WP_000737352.1 or WP_000855625.1 | -
trans-3-Chloro-2-propene-1-ol:NAD+ oxidoreductase | NAD+ + trans-3-Chloro-2-propene-1-ol <-> H+ + NADH + trans-3-Chloroallyl aldehyde | cytosol | - | WP_000855625.1 or WP_000737352.1 or APECO78_RS11570 or APECO78_RS02390 or APECO78_RS10495 or APECO78_RS05340 or APECO78_RS22625 | -
6-thioinosine 5-monophosphate:NAD+ oxidoreductase | 6-Thioinosine 5-monophosphate + H2O + NAD+ <-> 6-Thioxanthine 5-monophosphate + H+ + NADH | cytosol | - | WP_001299507.1 | -
ATP:viomycin O-phosphotransferase | ATP + Viomycin <-> ADP + H+ + O-Phosphoviomycin | cytosol | - | WP_000002907.1 or APECO78_RS01095 | -